Glycine and Serine Metabolism in Lactobacillus dextrinicus DSM 20335
Subsystem of EMBL GEMs Lactobacillus dextrinicus DSM 20335, a genome-scale metabolic model of Lactobacillus dextrinicus DSM 20335. It holds 4 reactions and 5 genes.
The model file names no subsystems; reactions are grouped by the subsystem or pathway that their identifiers have in BiGG, VMH, KEGG or MetaCyc, so a group may be only a fragment of its pathway.

reaction | equation | compartment | EC | gene rule | PMID
GHMT2r: Glycine hydroxymethyltransferase, reversible | L-Serine + 5,6,7,8-Tetrahydrofolate <-> Glycine + H2O + 5,10-Methylenetetrahydrofolate | cytosol | 2.1.2.1 | WP_057753801.1 | -
GLYCK2: Glycerate kinase | ATP + (R)-Glycerate -> D-Glycerate 2-phosphate + ADP + H+ | cytosol | 2.7.1.31 | WP_057754220.1 or WP_057756992.1 | -
SERD_L: L-serine deaminase | L-Serine -> Ammonium + Pyruvate | cytosol | 4.3.1.19 | WP_057756566.1 and WP_057756568.1 | -
THRD: L-threonine dehydrogenase | NAD+ + L-Threonine -> L-2-Amino-3-oxobutanoate + H+ + NADH | cytosol | 1.1.1.103 | - | -